Streptomycin biosynthesis in Lacticaseibacillus rhamnosus
Subsystem of Lactobacillus rhamnosus strain LRB (Tjmoutinho/Lactobacillus), a genome-scale metabolic model of Lacticaseibacillus rhamnosus. It holds 8 reactions and 13 genes.
The model file names no subsystems; reactions are grouped by the subsystem or pathway that their identifiers have in BiGG, VMH, KEGG or MetaCyc, so a group may be only a fragment of its pathway.

reaction | equation | compartment | EC | gene rule | PMID
rxn01675_c: dTTP:alpha-D-glucose-1-phosphate thymidylyltransferase | Glucose-1-phosphate + TTP ⇌ PPi + dTDPglucose | cytosol | 2.7.7.24 | 47715_._206_._peg_._1782 or 47715_._206_._peg_._1825 or 47715_._206_._peg_._1827 | -
rxn01997_c: dTDPglucose 4,6-hydro-lyase | dTDPglucose → H2O + dTDP-4-oxo-6-deoxy-D-glucose | cytosol | 4.2.1.46 | 47715_._206_._peg_._1780 or 47715_._206_._peg_._1823 | -
rxn02000_c: dTDP-4-dehydro-6-deoxy-D-glucose 3,5-epimerase | dTDP-4-oxo-6-deoxy-D-glucose ⇌ dTDP-4-oxo-L-rhamnose | cytosol | 5.1.3.13 | 47715_._206_._peg_._1781 or 47715_._206_._peg_._1824 or 47715_._206_._peg_._2923 | -
rxn02003_c: dTDP-6-deoxy-L-mannose:NADP+ 4-oxidoreductase | NADP + dTDP-rhamnose ⇌ NADPH + H+ + dTDP-4-oxo-L-rhamnose | cytosol | 1.1.1.133 | 47715_._206_._peg_._1779 or 47715_._206_._peg_._1779 | -
rxn00883_c: 1D-myo-Inositol 3-phosphate phosphohydrolase | H2O + Inositol 3-phosphate → Phosphate + L-Inositol | cytosol | 3.1.3.25 | 47715_._206_._peg_._1037 | -
rxn00879_c: myo-Inositol:NAD+ 2-oxidoreductase | NAD + L-Inositol ⇌ NADH + H+ + 2-Inosose | cytosol | 1.1.1.18 | 47715_._206_._peg_._3087 | -
rxn01593_c: ATP:streptomycin 6-phosphotransferase | ATP + Streptomycin ⇌ ADP + Streptomycin 6-phosphate | cytosol | 2.7.1.72 | 47715_._206_._peg_._922 | -
rxn00216_c: ATP:D-glucose 6-phosphotransferase | ATP + D-Glucose ⇌ ADP + H+ + D-glucose-6-phosphate | cytosol | 2.7.1.1, 2.7.1.2 | 47715_._206_._peg_._1458 | -